# Microbial metabolism in diverse environments - Campylobacter coli OR12
KEGG pathway ccoo01120
Organism: Campylobacter coli OR12 (Prokaryotes > Bacteria > Campylobacterota > Campylobacter)
Projected from a reference pathway through KEGG orthologs, so not all of it need apply to this organism.
Class: Pathway map

Pentose phosphate pathway, non-oxidative phase, fructose-6P => ribose-5P (module M00007, complete in this genome)
Step 1: D-Fructose 6-phosphate + D-Glyceraldehyde 3-phosphate <=> D-Erythrose 4-phosphate + D-Xylulose 5-phosphate (R01067, EC 2.2.1.1). Catalysed by transketolase: tktA (ATE51_00228).
Step 2: D-Erythrose 4-phosphate + D-Fructose 6-phosphate <=> Sedoheptulose 7-phosphate + D-Glyceraldehyde 3-phosphate. Sedoheptulose 7-phosphate + D-Glyceraldehyde 3-phosphate <=> D-Erythrose 4-phosphate + D-Fructose 6-phosphate (R08575, EC 2.2.1.2). Catalysed by transaldolase: tal (ATE51_03666).
Step 3: Sedoheptulose 7-phosphate + D-Glyceraldehyde 3-phosphate <=> D-Ribose 5-phosphate + D-Xylulose 5-phosphate (R01641, EC 2.2.1.1). Catalysed by transketolase: tktA.
Step 4: D-Xylulose 5-phosphate <=> D-Ribulose 5-phosphate. D-Ribulose 5-phosphate <=> D-Xylulose 5-phosphate (R01529, EC 5.1.3.1). Catalysed by ribulose-phosphate 3-epimerase: rpe (ATE51_03312).
Step 5: D-Ribulose 5-phosphate <=> D-Ribose 5-phosphate. D-Ribose 5-phosphate <=> D-Ribulose 5-phosphate (R01056, EC 5.3.1.6). Catalysed by ribose 5-phosphate isomerase B: rpiB (ATE51_01700).

Dissimilatory nitrate reduction, nitrate => ammonia (module M00530, complete in this genome)
Step 1: Nitrate => Nitrite. Nitrite + Acceptor + H2O <=> Nitrate + Reduced acceptor (R00798, EC 1.7.99.-). Catalysed by nitrate reductase (cytochrome): napA (ATE51_02086); nitrate reductase (cytochrome), electron transfer subunit: napB (ATE51_02080). Alternatively: 2 Ferrocytochrome + Nitrate <=> 2 Ferricytochrome + Nitrite + H2O (R03071, EC 1.9.6.1). Catalysed by nitrate reductase (cytochrome): napA.
Step 2: Nitrite <=> Ammonia. Ammonia + 2 H2O + 6 Ferricytochrome c <=> Nitrite + 6 Ferrocytochrome c + 6 H+ (R05712, EC 1.7.2.2). Catalysed by nitrite reductase (cytochrome c-552): nrfA (ATE51_00848); cytochrome c nitrite reductase small subunit: nrfH (ATE51_00846).

Phosphate acetyltransferase-acetate kinase pathway, acetyl-CoA => acetate (module M00579, complete in this genome)
Step 1: Acetyl-CoA <=> Acetyl phosphate. Acetyl-CoA + Orthophosphate <=> CoA + Acetyl phosphate (R00230, EC 2.3.1.8). Catalysed by phosphate acetyltransferase: pta (ATE51_02244).
Step 2: Acetyl phosphate <=> Acetate. ATP + Acetate <=> ADP + Acetyl phosphate (R00315, EC 2.7.2.1). Catalysed by acetate kinase: ackA (ATE51_02242).

Reductive citrate cycle (Arnon-Buchanan cycle) (module M00173, partly present)
Step 1: Acetyl-CoA <=> Pyruvate. 2 Reduced ferredoxin + Acetyl-CoA + CO2 + 2 H+ <=> 2 Oxidized ferredoxin + Pyruvate + CoA (R01196, EC 1.2.7.1, 1.2.7.11). Catalysed by 2-oxoglutarate/2-oxoacid ferredoxin oxidoreductase subunit alpha: korA (ATE51_03136); 2-oxoglutarate/2-oxoacid ferredoxin oxidoreductase subunit beta: korB (ATE51_03134); pyruvate-ferredoxin/flavodoxin oxidoreductase: nifJ (ATE51_00620). Alternatively: Pyruvate + CoA + Oxidized flavodoxin <=> Acetyl-CoA + CO2 + Reduced flavodoxin (R10866, EC 1.2.8.1). Catalysed by pyruvate-ferredoxin/flavodoxin oxidoreductase: nifJ.
Step 2: Pyruvate <=> Phosphoenolpyruvate. Reaction R00199 or R00206. No gene is listed for this step.
Step 3: Phosphoenolpyruvate <=> Oxaloacetate. Reaction R00345. No gene is listed for this step.
  Alternative to steps 2-3: Pyruvate <=> Oxaloacetate. ATP + Pyruvate + HCO3- <=> ADP + Orthophosphate + Oxaloacetate (R00344, EC 6.4.1.1). Catalysed by pyruvate carboxylase subunit A: cfiB (ATE51_01546); pyruvate carboxylase subunit B: cfiA (ATE51_01684).
Step 4: Oxaloacetate <=> (S)-Malate. (S)-Malate + NAD+ <=> Oxaloacetate + NADH + H+ (R00342, EC 1.1.1.37). Catalysed by malate dehydrogenase: mdh (ATE51_03144).
Step 5: (S)-Malate <=> Fumarate. (S)-Malate <=> Fumarate + H2O (R01082, EC 4.2.1.2). Catalysed by fumarate hydratase, class II: fumC (ATE51_00832).
Step 6: Fumarate <=> Succinate. Quinone + Succinate <=> Hydroquinone + Fumarate (R02164, EC 1.3.5.1). Catalysed by succinate dehydrogenase flavoprotein subunit: frdA (ATE51_03396); succinate dehydrogenase iron-sulfur subunit: frdB (ATE51_03394); succinate dehydrogenase subunit C: frdC (ATE51_03398).
Step 7: Succinate <=> Succinyl-CoA. ATP + Succinate + CoA <=> ADP + Orthophosphate + Succinyl-CoA (R00405, EC 6.2.1.5). Catalysed by succinyl-CoA synthetase alpha subunit: sucD (ATE51_03140); succinyl-CoA synthetase beta subunit: sucC (ATE51_03142).
Step 8: Succinyl-CoA <=> 2-Oxoglutarate. 2 Reduced ferredoxin + Succinyl-CoA + CO2 + 2 H+ <=> 2 Oxidized ferredoxin + 2-Oxoglutarate + CoA (R01197, EC 1.2.7.11, 1.2.7.3). Catalysed by 2-oxoglutarate/2-oxoacid ferredoxin oxidoreductase subunit alpha: korA; 2-oxoglutarate/2-oxoacid ferredoxin oxidoreductase subunit beta: korB; 2-oxoglutarate ferredoxin oxidoreductase subunit delta: hydA_3 (ATE51_03138); 2-oxoglutarate ferredoxin oxidoreductase subunit gamma: ATE51_03132.
Step 9: 2-Oxoglutarate <=> Isocitrate. Isocitrate + NADP+ <=> 2-Oxoglutarate + CO2 + NADPH + H+ (R00267, EC 1.1.1.42). Catalysed by isocitrate dehydrogenase: icd2 (ATE51_03146).
Step 10: Isocitrate <=> cis-Aconitate. Isocitrate <=> cis-Aconitate + H2O (R01900, EC 4.2.1.3). Catalysed by aconitate hydratase 2 / 2-methylisocitrate dehydratase: acnB (ATE51_01972).
Step 11: cis-Aconitate <=> Citrate. Citrate <=> cis-Aconitate + H2O (R01325, EC 4.2.1.3). Catalysed by aconitate hydratase 2 / 2-methylisocitrate dehydratase: acnB.
Step 12: Citrate <=> (3S)-Citryl-CoA. Reaction R01322. No gene is listed for this step.
Step 13: (3S)-Citryl-CoA <=> Oxaloacetate + Acetyl-CoA. Reaction R00354. No gene is listed for this step.

Reductive pentose phosphate cycle (Calvin cycle) (module M00165, partly present)
Step 1: CO2 + D-Ribulose 1,5-bisphosphate <=> 3-Phospho-D-glycerate. Reaction R00024. No gene is listed for this step.
Step 2: 3-Phospho-D-glycerate <=> 3-Phospho-D-glyceroyl phosphate. ATP + 3-Phospho-D-glycerate <=> ADP + 3-Phospho-D-glyceroyl phosphate (R01512, EC 2.7.2.3). Catalysed by phosphoglycerate kinase: pgk (ATE51_00760).
Step 3: 3-Phospho-D-glyceroyl phosphate <=> D-Glyceraldehyde 3-phosphate. D-Glyceraldehyde 3-phosphate + Orthophosphate + NAD+ <=> 3-Phospho-D-glyceroyl phosphate + NADH + H+ (R01061, EC 1.2.1.12). Catalysed by glyceraldehyde 3-phosphate dehydrogenase (phosphorylating): gap (ATE51_00758).
Step 4: D-Glyceraldehyde 3-phosphate <=> Glycerone phosphate (R01015, EC 5.3.1.1). Catalysed by triosephosphate isomerase (TIM): tpiA (ATE51_00762).
Step 5: D-Glyceraldehyde 3-phosphate + Glycerone phosphate <=> D-Fructose 1,6-bisphosphate. D-Fructose 1,6-bisphosphate <=> Glycerone phosphate + D-Glyceraldehyde 3-phosphate (R01068, EC 4.1.2.13). Catalysed by fructose-bisphosphate aldolase, class II: fba (ATE51_01054).
Step 6: D-Fructose 1,6-bisphosphate <=> D-Fructose 6-phosphate. D-Fructose 1,6-bisphosphate + H2O <=> D-Fructose 6-phosphate + Orthophosphate (R00762, EC 3.1.3.11). Catalysed by fructose-1,6-bisphosphatase I: fbp (ATE51_01962).
Step 7: D-Fructose 6-phosphate + D-Glyceraldehyde 3-phosphate <=> D-Erythrose 4-phosphate + D-Xylulose 5-phosphate. Reaction R01067 (tktA), as in step 1 of module M00007.
Step 8: D-Erythrose 4-phosphate + Glycerone phosphate <=> Sedoheptulose 1,7-bisphosphate. Sedoheptulose 1,7-bisphosphate <=> Glycerone phosphate + D-Erythrose 4-phosphate (R01829, EC 4.1.2.13). Catalysed by fructose-bisphosphate aldolase, class II: fba.
Step 9: From the product of step 7: D-Erythrose 4-phosphate + D-Fructose 6-phosphate <=> Sedoheptulose 7-phosphate + D-Glyceraldehyde 3-phosphate. Reaction R08575 (tal), as in step 2 of module M00007.
Step 10: From the product of step 8: Sedoheptulose 1,7-bisphosphate <=> Sedoheptulose 7-phosphate. Reaction R01845. No gene is listed for this step.
Step 11: Sedoheptulose 7-phosphate + D-Glyceraldehyde 3-phosphate <=> D-Ribose 5-phosphate + D-Xylulose 5-phosphate. Reaction R01641 (tktA), as in step 3 of module M00007.
Step 12: D-Ribose 5-phosphate <=> D-Ribulose 5-phosphate. Reaction R01056 (rpiB), as in step 5 of module M00007.
Step 13: From the product of step 11: D-Xylulose 5-phosphate <=> D-Ribulose 5-phosphate. Reaction R01529 (rpe), as in step 4 of module M00007.
Step 14: D-Ribulose 5-phosphate <=> D-Ribulose 1,5-bisphosphate. Reaction R01523. No gene is listed for this step.

Pentose phosphate pathway (Pentose phosphate cycle) (module M00004, partly present)
Step 1: beta-D-Glucose 6-phosphate <=> D-Glucono-1,5-lactone 6-phosphate. Reaction R02736 or R10907. No gene is listed for this step.
Step 2: D-Glucono-1,5-lactone 6-phosphate <=> 6-Phospho-D-gluconate. Reaction R02035. No gene is listed for this step.
Step 3: 6-Phospho-D-gluconate <=> D-Ribulose 5-phosphate. Reaction R01528 or R10221. No gene is listed for this step.
Step 4: D-Ribulose 5-phosphate <=> D-Xylulose 5-phosphate. Reaction R01529 (rpe), as in step 4 of module M00007.
Step 5: From the product of step 3: D-Ribulose 5-phosphate <=> D-Ribose 5-phosphate. Reaction R01056 (rpiB), as in step 5 of module M00007.
Step 6: D-Ribose 5-phosphate + D-Xylulose 5-phosphate <=> Sedoheptulose 7-phosphate + D-Glyceraldehyde 3-phosphate. Reaction R01641 (tktA), as in step 3 of module M00007.
Step 7: Sedoheptulose 7-phosphate + D-Glyceraldehyde 3-phosphate <=> D-Erythrose 4-phosphate + D-Fructose 6-phosphate. Reaction R08575 (tal), as in step 2 of module M00007.
Step 8: D-Erythrose 4-phosphate + D-Xylulose 5-phosphate <=> D-Fructose 6-phosphate + D-Glyceraldehyde 3-phosphate. Reaction R01067 (tktA), as in step 1 of module M00007.
Step 9: D-Fructose 6-phosphate <=> alpha-D-Glucose 6-phosphate. alpha-D-Glucose 6-phosphate <=> D-Fructose 6-phosphate (R13199, EC 5.3.1.9). Catalysed by glucose-6-phosphate isomerase: pgi (ATE51_00504).
Step 10: alpha-D-Glucose 6-phosphate <=> beta-D-Glucose 6-phosphate (R02739, EC 5.3.1.9). Catalysed by glucose-6-phosphate isomerase: pgi.

Methylcitrate cycle (module M00982, partly present)
Step 1: Oxaloacetate + Propanoyl-CoA <=> 2-Methylcitrate. 2-Methylcitrate + CoA <=> Propanoyl-CoA + Oxaloacetate + H2O (R00931, EC 2.3.3.5). Catalysed by 2-methylcitrate synthase: prpC (ATE51_03682).
Step 2: 2-Methylcitrate <=> 2-Methyl-trans-aconitate. Reaction R11263. No gene is listed for this step.
Step 3: 2-Methyl-trans-aconitate <=> (Z)-But-2-ene-1,2,3-tricarboxylate. Reaction R11264. No gene is listed for this step.
  Alternative to steps 2-3: 2-Methylcitrate <=> (Z)-But-2-ene-1,2,3-tricarboxylate. 2-Methylcitrate <=> (Z)-But-2-ene-1,2,3-tricarboxylate + H2O (R04424, EC 4.2.1.79). Catalysed by 2-methylcitrate dehydratase: prpD (ATE51_03680).
Step 4: (Z)-But-2-ene-1,2,3-tricarboxylate <=> (2S,3R)-3-Hydroxybutane-1,2,3-tricarboxylate. (2S,3R)-3-Hydroxybutane-1,2,3-tricarboxylate <=> (Z)-But-2-ene-1,2,3-tricarboxylate + H2O (R04425, EC 4.2.1.99). Catalysed by aconitate hydratase 2 / 2-methylisocitrate dehydratase: acnB.
Step 5: (2S,3R)-3-Hydroxybutane-1,2,3-tricarboxylate <=> Succinate. (2S,3R)-3-Hydroxybutane-1,2,3-tricarboxylate <=> Pyruvate + Succinate (R00409, EC 4.1.3.30). Catalysed by methylisocitrate lyase: prpB (ATE51_03684).
Step 6: Succinate <=> Fumarate. Reaction R02164 (frdA, frdB, frdC), as in step 6 of module M00173.
Step 7: Fumarate <=> (S)-Malate. Reaction R01082 (fumC), as in step 5 of module M00173.
Step 8: (S)-Malate <=> Oxaloacetate. Reaction R00342 (mdh), as in step 4 of module M00173. Alternatively: (S)-Malate + Quinone <=> Oxaloacetate + Hydroquinone (R00361, EC 1.1.5.4). Catalysed by malate dehydrogenase (quinone): mqo (ATE51_03428).

Further reactions
  Acetyl-CoA <=> Malonyl-CoA. ATP + Acetyl-CoA + HCO3- <=> ADP + Orthophosphate + Malonyl-CoA (R00742, EC 6.4.1.2). Catalysed by acetyl-CoA carboxylase, biotin carboxylase subunit: accC (ATE51_00984); acetyl-CoA carboxylase carboxyl transferase subunit alpha: accA (ATE51_03332); acetyl-CoA carboxylase carboxyl transferase subunit beta: accD (ATE51_04208); acetyl-CoA carboxylase biotin carboxyl carrier protein: accB (ATE51_00982).
  2-Hydroxymuconate <=> gamma-Oxalocrotonate (R03966, EC 5.3.2.6). Catalysed by 4-oxalocrotonate tautomerase: ATE51_01068, ATE51_03704.
  2-Hydroxy-5-methyl-cis,cis-muconate <=> 2-Oxo-5-methyl-cis-muconate (R05389, EC 5.3.2.6). Catalysed by 4-oxalocrotonate tautomerase: ATE51_01068, ATE51_03704.
  Oxaloacetate + Acetyl-CoA <=> Citrate. Citrate + CoA <=> Acetyl-CoA + H2O + Oxaloacetate (R00351, EC 2.3.3.1, 2.3.3.5). Catalysed by citrate synthase: gltA (ATE51_04306); 2-methylcitrate synthase: prpC.
  Isocitrate <=> Oxalosuccinate. Isocitrate + NADP+ <=> Oxalosuccinate + NADPH + H+ (R01899, EC 1.1.1.42). Catalysed by isocitrate dehydrogenase: icd2.
  Oxalosuccinate <=> 2-Oxoglutarate. Oxalosuccinate <=> 2-Oxoglutarate + CO2 (R00268, EC 1.1.1.42). Catalysed by isocitrate dehydrogenase: icd2.
  2-Oxoglutarate <=> L-Glutamate. L-Glutamate + NADP+ + H2O <=> 2-Oxoglutarate + Ammonia + NADPH + H+ (R00248, EC 1.4.1.13). Catalysed by glutamate synthase (NADPH) large chain: gltB_1 (ATE51_00022); glutamate synthase (NADPH) small chain: gltB_2 (ATE51_00024).
  L-Lysine <=> D-Lysine (R00460, EC 5.1.1.10). Catalysed by amino-acid racemase: ATE51_00170.
  Glycine <=> L-Serine. 5,10-Methylenetetrahydrofolate + Glycine + H2O <=> Tetrahydrofolate + L-Serine (R00945, EC 2.1.2.1). Catalysed by glycine hydroxymethyltransferase: glyA (ATE51_03410).
  2-Phospho-D-glycerate <=> Phosphoenolpyruvate. 2-Phospho-D-glycerate <=> Phosphoenolpyruvate + H2O (R00658, EC 4.2.1.11). Catalysed by enolase 1/2/3: eno (ATE51_04290).
  (3S)-3-Hydroxyadipyl-CoA <=> 3-Oxoadipyl-CoA. (3S)-3-Hydroxyadipyl-CoA + NAD+ <=> 3-Oxoadipyl-CoA + NADH + H+ (R06941, EC 1.1.1.157). Catalysed by 3-hydroxybutyryl-CoA dehydrogenase: ATE51_00918.
  Acetate <=> Acetyl-CoA. ATP + Acetate + CoA <=> AMP + Diphosphate + Acetyl-CoA (R00235, EC 6.2.1.1). Catalysed by acetyl-CoA synthetase: acsA_1 (ATE51_00500).
  10-Formyltetrahydrofolate <=> 5,10-Methenyltetrahydrofolate. 5,10-Methenyltetrahydrofolate + H2O <=> 10-Formyltetrahydrofolate + H+ (R01655, EC 3.5.4.9). Catalysed by methylenetetrahydrofolate dehydrogenase (NADP+) / methenyltetrahydrofolate cyclohydrolase: folD (ATE51_01932).
  5,10-Methenyltetrahydrofolate <=> 5,10-Methylenetetrahydrofolate. 5,10-Methylenetetrahydrofolate + NADP+ <=> 5,10-Methenyltetrahydrofolate + NADPH (R01220, EC 1.5.1.5). Catalysed by methylenetetrahydrofolate dehydrogenase (NADP+) / methenyltetrahydrofolate cyclohydrolase: folD.
  5,10-Methylenetetrahydrofolate <=> 5-Methyltetrahydrofolate. 5-Methyltetrahydrofolate + NAD+ <=> 5,10-Methylenetetrahydrofolate + NADH + H+ (R07168, EC 1.5.1.54). Catalysed by methylenetetrahydrofolate reductase (NADH): metF (ATE51_01202).
  (2R)-3-Sulfolactate <=> 3-Sulfopyruvate. (2R)-3-Sulfolactate + NAD+ <=> 3-Sulfopyruvate + NADH + H+ (R07136, EC 1.1.1.37). Catalysed by malate dehydrogenase: mdh.
  L-Aspartate <=> 4-Phospho-L-aspartate. ATP + L-Aspartate <=> ADP + 4-Phospho-L-aspartate (R00480, EC 2.7.2.4). Catalysed by aspartate kinase: lysC (ATE51_01026).
  4-Phospho-L-aspartate <=> L-Aspartate 4-semialdehyde. L-Aspartate 4-semialdehyde + Orthophosphate + NADP+ <=> 4-Phospho-L-aspartate + NADPH + H+ (R02291, EC 1.2.1.11). Catalysed by aspartate-semialdehyde dehydrogenase: asd (ATE51_01574).
  D-Altronate <=> 2-Dehydro-3-deoxy-D-gluconate. D-Altronate <=> 2-Dehydro-3-deoxy-D-gluconate + H2O (R01540, EC 4.2.1.7). Catalysed by altronate dehydratase small subunit: uxaA_2 (ATE51_03240); altronate dehydratase large subunit: uxaA_1 (ATE51_03238).
  Oxaloacetate <=> Phosphoenolpyruvate. ATP + Oxaloacetate <=> ADP + Phosphoenolpyruvate + CO2 (R00341, EC 4.1.1.49). Catalysed by phosphoenolpyruvate carboxykinase (ATP): pckA (ATE51_01686).
  (S)-Malate <=> Pyruvate + CO2. (S)-Malate + NADP+ <=> Pyruvate + CO2 + NADPH + H+ (R00216, EC 1.1.1.40). Catalysed by malate dehydrogenase (oxaloacetate-decarboxylating)(NADP+): maeB (ATE51_00990).
  Sulfate <=> Adenylyl sulfate. ATP + Sulfate <=> Diphosphate + Adenylyl sulfate (R00529, EC 2.7.7.4). Catalysed by sulfate adenylyltransferase subunit 1: cysN (ATE51_00698); sulfate adenylyltransferase subunit 2: cysD (ATE51_00696); sulfate adenylyltransferase: sat (ATE51_00328).
  Adenylyl sulfate <=> 3'-Phosphoadenylyl sulfate. ATP + Adenylyl sulfate <=> ADP + 3'-Phosphoadenylyl sulfate (R00509, EC 2.7.1.25). Catalysed by adenylylsulfate kinase: cysC (ATE51_00702).
  Glycolaldehyde <=> Glycolate. Glycolaldehyde + NAD+ + H2O <=> Glycolate + NADH + H+ (R01333, EC 1.2.1.21). Catalysed by lactaldehyde dehydrogenase / glycolaldehyde dehydrogenase: aldA (ATE51_03224).
  Glycolate <=> Glyoxylate. Glycolate + Oxygen <=> Glyoxylate + Hydrogen peroxide (R00475, EC 1.1.3.15). Catalysed by glycolate dehydrogenase FAD-linked subunit: ATE51_01176; glycolate dehydrogenase iron-sulfur subunit: lutA_2 (ATE51_01646).
  Glycolate <=> Glyoxylate. Glycolate + Acceptor <=> Glyoxylate + Reduced acceptor (R00476, EC 1.1.99.14). Catalysed by glycolate dehydrogenase FAD-linked subunit: ATE51_01176; glycolate dehydrogenase iron-sulfur subunit: lutA_2.
  Pyruvate <=> Phosphoenolpyruvate. ATP + Pyruvate <=> ADP + Phosphoenolpyruvate (R00200, EC 2.7.1.40). Catalysed by pyruvate kinase: pyk (ATE51_03430).
  (S)-3-Hydroxybutanoyl-CoA <=> Acetoacetyl-CoA. (S)-3-Hydroxybutanoyl-CoA + NADP+ <=> Acetoacetyl-CoA + NADPH + H+ (R01976, EC 1.1.1.157). Catalysed by 3-hydroxybutyryl-CoA dehydrogenase: ATE51_00918.
  L-Glutamate <=> L-Glutamine. 2 L-Glutamate + NADP+ <=> L-Glutamine + 2-Oxoglutarate + NADPH + H+ (R00114, EC 1.4.1.13). Catalysed by glutamate synthase (NADPH) large chain: gltB_1; glutamate synthase (NADPH) small chain: gltB_2.
  L-Glutamate <=> L-Glutamyl-tRNA(Glu). tRNA(Glu) + L-Glutamate + ATP <=> L-Glutamyl-tRNA(Glu) + Diphosphate + AMP (R05578, EC 6.1.1.17). Catalysed by glutamyl-tRNA synthetase: gltX_1 (ATE51_00988), gltX_2 (ATE51_01952).
  L-Glutamyl-tRNA(Glu) <=> (S)-4-Amino-5-oxopentanoate. L-Glutamyl-tRNA(Glu) + NADPH + H+ <=> (S)-4-Amino-5-oxopentanoate + tRNA(Glu) + NADP+ (R04109, EC 1.2.1.70). Catalysed by glutamyl-tRNA reductase: hemA (ATE51_03124).
  (S)-4-Amino-5-oxopentanoate <=> 5-Aminolevulinate. 5-Aminolevulinate <=> (S)-4-Amino-5-oxopentanoate (R02272, EC 5.4.3.8). Catalysed by glutamate-1-semialdehyde 2,1-aminomutase: hemL1 (ATE51_01936).
  5-Aminolevulinate <=> Porphobilinogen. 2 5-Aminolevulinate <=> Porphobilinogen + 2 H2O (R00036, EC 4.2.1.24). Catalysed by porphobilinogen synthase: hemB (ATE51_01638).
  Porphobilinogen <=> Hydroxymethylbilane. 4 Porphobilinogen + H2O <=> Hydroxymethylbilane + 4 Ammonia (R00084, EC 2.5.1.61). Catalysed by hydroxymethylbilane synthase: hemC (ATE51_03118).
  Hydroxymethylbilane <=> Uroporphyrinogen III. Hydroxymethylbilane <=> Uroporphyrinogen III + H2O (R03165, EC 4.2.1.75). Catalysed by uroporphyrinogen-III synthase: ATE51_01444.
  3-Phospho-D-glycerate <=> 3-Phosphonooxypyruvate. 3-Phospho-D-glycerate + NAD+ <=> 3-Phosphonooxypyruvate + NADH + H+ (R01513, EC 1.1.1.95). Catalysed by D-3-phosphoglycerate dehydrogenase / 2-oxoglutarate reductase: serA_2 (ATE51_01764).
  D-Ribose 5-phosphate <=> 5-Phospho-alpha-D-ribose 1-diphosphate. ATP + D-Ribose 5-phosphate <=> AMP + 5-Phospho-alpha-D-ribose 1-diphosphate (R01049, EC 2.7.6.1). Catalysed by ribose-phosphate pyrophosphokinase: prs (ATE51_01714).
  L-Serine <=> O-Acetyl-L-serine. L-Serine + Acetyl-CoA <=> O-Acetyl-L-serine + CoA (R00586, EC 2.3.1.30). Catalysed by serine O-acetyltransferase: cysE (ATE51_02122).
  Hydrogen sulfide + O-Acetyl-L-serine <=> Acetate + L-Cysteine. O-Acetyl-L-serine + Hydrogen sulfide <=> L-Cysteine + Acetate (R00897, EC 2.5.1.47). Catalysed by cysteine synthase: cysK (ATE51_01724).
  L-Serine <=> 5,10-Methylenetetrahydromethanopterin. L-Serine + 5,6,7,8-Tetrahydromethanopterin <=> 5,10-Methylenetetrahydromethanopterin + Glycine + H2O (R09099, EC 2.1.2.1). Catalysed by glycine hydroxymethyltransferase: glyA.
  2-Phospho-D-glycerate <=> 3-Phospho-D-glycerate (R01518, EC 5.4.2.11, 5.4.2.12). Catalysed by 2,3-bisphosphoglycerate-dependent phosphoglycerate mutase: ATE51_02782; 2,3-bisphosphoglycerate-independent phosphoglycerate mutase: gpmI (ATE51_03344).
  alpha-D-Glucose 6-phosphate <=> beta-D-Fructose 6-phosphate (R02740, EC 5.3.1.9). Catalysed by glucose-6-phosphate isomerase: pgi.
  4-Hydroxybenzoate <=> Phenol. 4-Hydroxybenzoate <=> Phenol + CO2 (R01238, EC 4.1.1.61). Catalysed by flavin prenyltransferase: pad1 (ATE51_02112).
  Formate <=> CO2. Formate + NAD+ <=> H+ + CO2 + NADH (R00519, EC 1.17.1.9). Catalysed by formate dehydrogenase major subunit: fdnG (ATE51_00546), fdhA (ATE51_00548); formate dehydrogenase iron-sulfur subunit: fdhB1 (ATE51_00550); formate dehydrogenase subunit gamma: fdoI (ATE51_00552).
  L-Aspartate 4-semialdehyde <=> (2S,4S)-4-Hydroxy-2,3,4,5-tetrahydrodipicolinate. L-Aspartate 4-semialdehyde + Pyruvate <=> (2S,4S)-4-Hydroxy-2,3,4,5-tetrahydrodipicolinate + H2O (R10147, EC 4.3.3.7). Catalysed by 4-hydroxy-tetrahydrodipicolinate synthase: dapA_1 (ATE51_02032).
  5-Hydroxyisourate <=> 5-Hydroxy-2-oxo-4-ureido-2,5-dihydro-1H-imidazole-5-carboxylate. 5-Hydroxyisourate + H2O <=> 5-Hydroxy-2-oxo-4-ureido-2,5-dihydro-1H-imidazole-5-carboxylate (R06601, EC 3.5.2.17). Catalysed by 5-hydroxyisourate hydrolase: hiuH (ATE51_02192).
  Ammonia <=> L-Glutamine. ATP + L-Glutamate + Ammonia <=> ADP + Orthophosphate + L-Glutamine (R00253, EC 6.3.1.2). Catalysed by glutamine synthetase: glnA (ATE51_02224).
  3'-Phosphoadenylyl sulfate <=> Adenylyl sulfate. 3'-Phosphoadenylyl sulfate + H2O <=> Adenylyl sulfate + Orthophosphate (R00508, EC 3.1.3.7). Catalysed by 3'(2'), 5'-bisphosphate nucleotidase: cysQ_1 (ATE51_00694), cysQ_2 (ATE51_04304).
  D-Glucose 1-phosphate <=> UDP-glucose. UTP + D-Glucose 1-phosphate <=> Diphosphate + UDP-glucose (R00289, EC 2.7.7.9). Catalysed by UTP--glucose-1-phosphate uridylyltransferase: gtaB (ATE51_00502).
  O-Phospho-L-serine <=> L-Serine. O-Phospho-L-serine + H2O <=> L-Serine + Orthophosphate (R00582, EC 3.1.3.3). Catalysed by phosphoserine phosphatase: serB (ATE51_03664).
  Ethanol <=> Acetaldehyde. Ethanol + NADP+ <=> Acetaldehyde + NADPH + H+ (R00746, EC 1.1.1.2). Catalysed by alcohol dehydrogenase (NADP+): adhA (ATE51_00474).
  D-Fructose 1-phosphate <=> Glycerone phosphate. D-Fructose 1-phosphate <=> Glycerone phosphate + D-Glyceraldehyde (R02568, EC 4.1.2.13). Catalysed by fructose-bisphosphate aldolase, class II: fba.
  D-Glucose 1-phosphate <=> alpha-D-Glucose 6-phosphate (R00959, EC 5.4.2.2). Catalysed by phosphomannomutase / phosphoglucomutase: algC (ATE51_00752).
  L-Homoserine <=> O-Phospho-L-homoserine. ATP + L-Homoserine <=> ADP + O-Phospho-L-homoserine (R01771, EC 2.7.1.39). Catalysed by homoserine kinase: thrB (ATE51_04194).
  O-Phospho-L-homoserine <=> L-Threonine. O-Phospho-L-homoserine + H2O <=> L-Threonine + Orthophosphate (R01466, EC 4.2.3.1). Catalysed by threonine synthase: thrC (ATE51_02020).
  L-Homoserine <=> L-Aspartate 4-semialdehyde. L-Homoserine + NAD+ <=> L-Aspartate 4-semialdehyde + NADH + H+ (R01773, EC 1.1.1.3). Catalysed by homoserine dehydrogenase: hom (ATE51_03952).
  L-Homoserine <=> L-Aspartate 4-semialdehyde. L-Homoserine + NADP+ <=> L-Aspartate 4-semialdehyde + NADPH + H+ (R01775, EC 1.1.1.3). Catalysed by homoserine dehydrogenase: hom.
  L-Homoserine <=> O-Succinyl-L-homoserine. Succinyl-CoA + L-Homoserine <=> CoA + O-Succinyl-L-homoserine (R01777, EC 2.3.1.46). Catalysed by homoserine O-succinyltransferase/O-acetyltransferase: metA (ATE51_04402).
  (S)-Lactaldehyde <=> (S)-Lactate. (S)-Lactaldehyde + NAD+ + H2O <=> (S)-Lactate + NADH + H+ (R01446, EC 1.2.1.22). Catalysed by lactaldehyde dehydrogenase / glycolaldehyde dehydrogenase: aldA.
  (S)-Lactate <=> Pyruvate. (S)-Lactate + NAD+ <=> Pyruvate + NADH + H+ (R00703, EC 1.1.1.27). Catalysed by L-lactate dehydrogenase: ldh (ATE51_01268).
  Trimethylamine N-oxide <=> Trimethylamine. Trimethylamine + 2 Ferricytochrome c + H2O <=> Trimethylamine N-oxide + 2 Ferrocytochrome c + 2 H+ (R02560, EC 1.7.2.3). Catalysed by trimethylamine-N-oxide reductase (cytochrome c): torZ_1 (ATE51_03934).
  N-Succinyl-LL-2,6-diaminoheptanedioate <=> LL-2,6-Diaminoheptanedioate. N-Succinyl-LL-2,6-diaminoheptanedioate + H2O <=> Succinate + LL-2,6-Diaminoheptanedioate (R02734, EC 3.5.1.18). Catalysed by succinyl-diaminopimelate desuccinylase: dapE (ATE51_01522).
  LL-2,6-Diaminoheptanedioate <=> meso-2,6-Diaminoheptanedioate (R02735, EC 5.1.1.7). Catalysed by diaminopimelate epimerase: dapF (ATE51_00514).
  meso-2,6-Diaminoheptanedioate <=> L-Lysine. meso-2,6-Diaminoheptanedioate <=> L-Lysine + CO2 (R00451, EC 4.1.1.20). Catalysed by diaminopimelate decarboxylase: lysA (ATE51_03588).
  D-Allose 6-phosphate <=> D-Allulose 6-phosphate (R09030, EC 5.3.1.6). Catalysed by ribose 5-phosphate isomerase B: rpiB.
  O-Phospho-L-serine <=> 3-Phosphonooxypyruvate. O-Phospho-L-serine + 2-Oxoglutarate <=> 3-Phosphonooxypyruvate + L-Glutamate (R04173, EC 2.6.1.52). Catalysed by phosphoserine aminotransferase: serC (ATE51_03558).
  2,3,4,5-Tetrahydrodipicolinate <=> (2S,4S)-4-Hydroxy-2,3,4,5-tetrahydrodipicolinate. 2,3,4,5-Tetrahydrodipicolinate + NAD+ + H2O <=> (2S,4S)-4-Hydroxy-2,3,4,5-tetrahydrodipicolinate + NADH + H+ (R04198, EC 1.17.1.8). Catalysed by 4-hydroxy-tetrahydrodipicolinate reductase: dapB (ATE51_03926).
  2,3,4,5-Tetrahydrodipicolinate <=> (2S,4S)-4-Hydroxy-2,3,4,5-tetrahydrodipicolinate. 2,3,4,5-Tetrahydrodipicolinate + NADP+ + H2O <=> (2S,4S)-4-Hydroxy-2,3,4,5-tetrahydrodipicolinate + NADPH + H+ (R04199, EC 1.17.1.8). Catalysed by 4-hydroxy-tetrahydrodipicolinate reductase: dapB.
  2,3,4,5-Tetrahydrodipicolinate <=> N-Succinyl-2-L-amino-6-oxoheptanedioate. Succinyl-CoA + 2,3,4,5-Tetrahydrodipicolinate + H2O <=> CoA + N-Succinyl-2-L-amino-6-oxoheptanedioate (R04365, EC 2.3.1.117). Catalysed by 2,3,4,5-tetrahydropyridine-2,6-dicarboxylate N-succinyltransferase: dapD (ATE51_00336).
  N-Succinyl-LL-2,6-diaminoheptanedioate <=> N-Succinyl-2-L-amino-6-oxoheptanedioate. N-Succinyl-LL-2,6-diaminoheptanedioate + 2-Oxoglutarate <=> N-Succinyl-2-L-amino-6-oxoheptanedioate + L-Glutamate (R04475, EC 2.6.1.17). Catalysed by acetylornithine/N-succinyldiaminopimelate aminotransferase: argD (ATE51_03894).
  Phenylacetonitrile <=> Phenylacetic acid. Phenylacetonitrile + 2 H2O <=> Phenylacetic acid + Ammonia (R07855, EC 3.5.5.1). Catalysed by nitrilase: ATE51_01496.
  Benzonitrile <=> Benzoate. Benzonitrile + 2 H2O <=> Benzoate + Ammonia (R05591, EC 3.5.5.1). Catalysed by nitrilase: ATE51_01496.
  2-Dehydro-3-deoxy-L-fuconate <=> (S)-Lactaldehyde. 2-Dehydro-3-deoxy-L-fuconate <=> Pyruvate + (S)-Lactaldehyde (R13181, EC 4.1.2.64). Catalysed by 2-dehydro-3-deoxy-L-fuconate aldolase: dapA_2 (ATE51_03242).
  beta-L-Fucopyranose <=> L-Fucono-1,5-lactone. beta-L-Fucopyranose + NADP+ <=> L-Fucono-1,5-lactone + NADPH + H+ (R13105, EC 1.1.1.435). Catalysed by L-fucose dehydrogenase: ped (ATE51_03232).

Modules complete in this genome
  Pentose phosphate pathway, non-oxidative phase, fructose-6P => ribose-5P (M00007)
  Dissimilatory nitrate reduction, nitrate => ammonia (M00530)
  Phosphate acetyltransferase-acetate kinase pathway, acetyl-CoA => acetate (M00579)

Related pathways
  Glycolysis / Gluconeogenesis; Citrate cycle (TCA cycle); Pentose phosphate pathway; Fructose and mannose metabolism; Ascorbate and aldarate metabolism; Purine metabolism; Glycine, serine and threonine metabolism; Lysine biosynthesis; Tyrosine metabolism; Phenylalanine metabolism; Benzoate degradation; Inositol phosphate metabolism; Pyruvate metabolism; Aminobenzoate degradation; Glyoxylate and dicarboxylate metabolism; Methane metabolism; Carbon fixation by Calvin cycle; Other carbon fixation pathways; Vitamin B6 metabolism; Nicotinate and nicotinamide metabolism; Nitrogen metabolism; Sulfur metabolism
